test (bgruening/galaxytools): Channel-type facilitator
Organism: an organism or community that the file does not name
1 reaction.
The model file names no subsystems; reactions are grouped by the subsystem or pathway that their identifiers have in BiGG, VMH, KEGG or MetaCyc, so a group may be only a fragment of its pathway.

Boundary reactions, cytosol, enters the system: Zinc.